Porphyrin and chlorophyll metabolism in Paenibacillus sp. (strain JDR-2)
Subsystem of Path2Models BMID000000142012, a genome-scale metabolic model of Paenibacillus sp. (strain JDR-2). It holds 45 reactions and 47 genes.
The model assigns no subsystems; reactions are grouped by the KEGG pathway of their KEGG reaction, so a group may be only a fragment of its pathway. Arrows are two-way because the pipeline did not curate directions.

reaction | equation | compartment | EC | gene rule | PMID
Bilirubin beta-diglucuronide glucuronosohydrolase | bis(beta-glucosyluronate)bilirubin + 2 H2O + 3 AH2 <=> 2 D-glucopyranuronate + 3 an oxidized electron acceptor + D-Urobilinogen | intracellular | 1.-.-.-, 3.2.1.31 | Pjdr2_0475 or Pjdr2_2995 | -
protoheme IX farnesyltransferase | H2O + heme b + Farnesyl diphosphate <=> diphosphate(3-) + ferroheme o | intracellular | 2.5.1.- | Pjdr2_4877 or MetaCyc_GH5H_4975_MONOMER | -
R07412 | ferroheme o <=> heme a | intracellular | - | Pjdr2_4858 | -
L-glutamate:tRNA(Glu) ligase (AMP-forming) | ATP + L-glutamate + tRNA(Glu) <=> diphosphate(3-) + AMP + L-glutamyl-tRNA(Glu) | intracellular | 6.1.1.17, 6.1.1.24 | Pjdr2_3346 or MetaCyc_GH5H_3436_MONOMER | -
L-glutamate-semialdehyde: NADP+ oxidoreductase(L-glutamyl-tRNA(Glu)-forming) | H(+) + NADPH + L-glutamyl-tRNA(Glu) <=> (S)-4-amino-5-oxopentanoic acid zwitterion + NADP(+) + tRNA(Glu) | intracellular | 1.2.1.70 | Pjdr2_4440 or MetaCyc_GH5H_4538_MONOMER | -
(S)-4-Amino-5-oxopentanoate 4,5-aminomutase | 5-aminolevulinate <=> (S)-4-amino-5-oxopentanoic acid zwitterion | intracellular | 5.4.3.8 | Pjdr2_0825 or Pjdr2_1891 or Pjdr2_4434 or MetaCyc_GH5H_866_MONOMER or MetaCyc_GH5H_4532_MONOMER | -
magnesium-protoporphyrin-IX 13-monomethyl ester,NADPH:oxygen oxidoreductase (hydroxylating) | H2O + NADP(+) + 131-hydroxy-magnesium-protoporphyrin IX 13-monomethyl ester <=> H(+) + dioxygen + NADPH + magnesium-protoporphyrin IX 13-monomethyl ester | intracellular | 1.14.13.81 | - | -
S-adenosyl-L-methionine:magnesium-protoporphyrin-IX O-methyltransferase | S-adenosyl-L-homocysteine + magnesium-protoporphyrin IX 13-monomethyl ester <=> S-adenosyl-L-methionine + Mg-protoporphyrin | intracellular | 2.1.1.11 | - | -
coproporphyrinogen-III:S-adenosyl-L-methionine oxidoreductase(decarboxylating) | 2 CO(2) + 2 5'-deoxyadenosine + protoporphyrinogen(2-) + 2 L-methionine zwitterion <=> 2 S-adenosyl-L-methionine + coproporphyrinogen III(4-) | intracellular | 1.3.99.22 | Pjdr2_2203 or MetaCyc_GH5H_2288_MONOMER | -
S-adenosyl-L-methionine:uroporphyrin-III C-methyltransferase | H(+) + 2 S-adenosyl-L-homocysteine + dihydrosirohydrochlorin <=> 2 S-adenosyl-L-methionine + uroporphyrinogen III(8-) | intracellular | 2.1.1.107 | Pjdr2_4436 or Pjdr2_5914 | -
S-adenosyl-L-methionine:precorrin-4 C11 methyltransferase | H(+) + precorrin-5(8-) + S-adenosyl-L-homocysteine <=> precorrin-4(8-) + S-adenosyl-L-methionine | intracellular | 2.1.1.133 | - | -
Uroporphyrinogen-III carboxy-lyase | 4 H(+) + uroporphyrinogen III(8-) <=> 4 CO(2) + coproporphyrinogen III(4-) | intracellular | 4.1.1.37 | Pjdr2_2105 or MetaCyc_GH5H_2189_MONOMER | -
Uroporphyrinogen I carboxy-lyase | 4 H(+) + uroporphyrinogen I <=> 4 CO(2) + coproporphyrinogen I | intracellular | 4.1.1.37 | Pjdr2_2105 or MetaCyc_GH5H_2189_MONOMER | -
Coproporphyrinogen:oxygen oxidoreductase(decarboxylating) | 2 H(+) + dioxygen + coproporphyrinogen III(4-) <=> 2 CO(2) + 2 H2O + protoporphyrinogen(2-) | intracellular | 1.3.3.3 | Pjdr2_2203 | -
L-threonine-O-3-phosphate carboxy-lyase | H(+) + O-phosphonato-L-threonine(2-) <=> CO(2) + (R)-1-ammoniopropan-2-yl phosphate(1-) | intracellular | 4.1.1.81 | MetaCyc_GH5H_3438_MONOMER | -
adenosylcobyric acid:(R)-1-aminopropan-2-yl phosphate ligase | H(+) + ADP + adenosylcobinamide phosphate(1-) + phosphate <=> (R)-1-ammoniopropan-2-yl phosphate(1-) + ATP + adenosylcobyrate | intracellular | 6.3.1.10 | Pjdr2_3350 or MetaCyc_GH5H_3440_MONOMER | -
R05225 | 4 H(+) + 4 ADP + adenosylcobyrate + 4 L-glutamate + 4 phosphate <=> adenosylcob(III)yrinate a,c-diamide + 4 H2O + 4 ATP + 4 L-glutamine zwitterion | intracellular | 6.3.5.10 | Pjdr2_3625 or MetaCyc_GH5H_3714_MONOMER | -
R05224 | 2 H2O + 2 ATP + 2 L-glutamine zwitterion + hydrogenobyrinate <=> 2 H(+) + 2 ADP + 2 L-glutamate + 2 phosphate + hydrogenobyrinate a,c-diamide | intracellular | 6.3.5.9 | MetaCyc_GH5H_3523_MONOMER or MetaCyc_GH5H_6407_MONOMER | -
hydrogenobyrinic-acid-a,c-diamide:cobalt cobalt-ligase (ADP-forming) | H2O + ATP + Co(2+) + hydrogenobyrinate a,c-diamide <=> 3 H(+) + ADP + phosphate + cob(II)yrinic acid a,c diamide(4-) | intracellular | 6.6.1.2 | - | -
adenosylcobyric acid:(R)-1-aminopropan-2-ol ligase (ADP-forming) | H(+) + adenosylcobinamide + ADP + phosphate <=> (2R)-2-hydroxypropylammonium + ATP + adenosylcobyrate | intracellular | 6.3.1.10 | Pjdr2_3350 | -
adenosylcobinamide amidohydrolase | H2O + adenosylcobinamide <=> (2R)-2-hydroxypropylammonium + adenosylcobyrate | intracellular | 3.5.1.90 | Pjdr2_3350 | -
protoporphyrinogen-IX:oxygen oxidoreductase | 3 hydrogen peroxide + Protoporphyrin <=> protoporphyrinogen(2-) + 3 dioxygen | intracellular | 1.3.3.4 | Pjdr2_2107 or Pjdr2_0573 or MetaCyc_GH5H_2191_MONOMER | -
Fe(II):oxygen oxidoreductase | 4 H(+) + 4 Fe(2+) + dioxygen <=> 4 Fe(3+) + 2 H2O | intracellular | 1.16.3.1 | Pjdr2_1266 or MetaCyc_GH5H_1346_MONOMER | -
magnesium-protoporphyrin-IX 13-monomethyl ester,NADPH:oxygen oxidoreductase (hydroxylating) | 2 H2O + NADP(+) + 131-oxo-magnesium-protoporphyrin IX 13-monomethyl ester <=> H(+) + dioxygen + NADPH + 131-hydroxy-magnesium-protoporphyrin IX 13-monomethyl ester | intracellular | 1.14.13.81 | - | -
magnesium-protoporphyrin-IX 13-monomethyl ester,NADPH:oxygen oxidoreductase (hydroxylating) | 2 H2O + NADP(+) + divinyl protochlorophyllide a <=> H(+) + dioxygen + NADPH + 131-oxo-magnesium-protoporphyrin IX 13-monomethyl ester | intracellular | 1.14.13.81 | - | -
protoporphyrinogen IX:menaquinone oxidoreductase | Protoporphyrin + 3 Menaquinol <=> protoporphyrinogen(2-) + 3 Menaquinone | intracellular | 1.3.5.3 | Pjdr2_0573 or Pjdr2_2107 | -
Hydroxymethylbilane hydro-lyase(cyclizing) | H2O + uroporphyrinogen III(8-) <=> preuroporphyrinogen(8-) | intracellular | 4.2.1.75 | Pjdr2_4436 | -
porphobilinogen:(4-[2-carboxyethyl]-3-[carboxymethyl]pyrrol-2-yl)methyltransferase (hydrolysing) | H2O + 4 porphobilinogen(1-) <=> 4 NH4(+) + preuroporphyrinogen(8-) | intracellular | 2.5.1.61, 4.2.1.24, 4.3.1.8 | Pjdr2_4437 | -
Magnesium-protoporphyrin IX chelatase | H2O + ATP + Mg(2+) + Protoporphyrin <=> 3 H(+) + ADP + phosphate + Mg-protoporphyrin | intracellular | 6.6.1.1 | MetaCyc_GH5H_3558_MONOMER | -
Chlorophyllide-a:NADP+ 7,8-oxidoreductase | H(+) + NADPH + monovinyl protochlorophyllide a <=> NADP(+) + chlorophyllide a | intracellular | 1.3.1.33 | - | -
ATP-dependent ferredoxin:protochlorophyllide-a 7,8-oxidoreductase | reduced ferredoxin + 2 ATP + chlorophyllide a <=> oxidized ferredoxin + 2 ADP + 2 phosphate + monovinyl protochlorophyllide a | intracellular | 1.3.7.7 | - | -
chlorophyllide-a:NADP+ oxidoreductase | H(+) + NADPH + divinyl protochlorophyllide a <=> NADP(+) + monovinyl protochlorophyllide a | intracellular | 1.3.1.33, 1.3.1.75 | - | -
R05222 | H(+) + GTP + adenosylcobinamide phosphate(1-) <=> diphosphate(3-) + adenosylcobinamide-GDP | intracellular | 2.7.7.62 | Pjdr2_3351 or MetaCyc_GH5H_3441_MONOMER | -
R05223 | H(+) + GMP(3-) + adenosylcobalamin <=> adenosylcobinamide-GDP + alpha-ribazole | intracellular | 2.7.8.26 | Pjdr2_3349 or MetaCyc_GH5H_3439_MONOMER | -
R04594 | alpha-ribazole + phosphate <=> alpha-ribazole 5'-phosphate(2-) + H2O | intracellular | 3.1.3.73 | - | -
Nicotinate-nucleotide:dimethylbenzimidazole phospho-D-ribosyltransferase | H(+) + alpha-ribazole 5'-phosphate(2-) + nicotinate <=> 5,6-dimethylbenzimidazole + nicotinate beta-D-ribonucleotide | intracellular | 2.4.2.21 | Pjdr2_3352 or MetaCyc_GH5H_3442_MONOMER | -
protoheme ferro-lyase (protoporphyrin-forming) | 2 H(+) + heme b <=> Fe(2+) + Protoporphyrin | intracellular | 4.99.1.1 | Pjdr2_2106 or MetaCyc_GH5H_2190_MONOMER | -
S-Adenosyl-L-methionine:uroporphyrin-III C-methyltransferase | H(+) + 2 H(+) + siroheme <=> Fe(2+) + sirohydrochlorin | intracellular | 4.99.1.4 | Pjdr2_4438 or MetaCyc_GH5H_4534_MONOMER | -
S-Adenosyl-L-methionine:uroporphyrin-III C-methyltransferase | H(+) + NADH(2-) + sirohydrochlorin <=> NAD(+) + dihydrosirohydrochlorin | intracellular | 1.3.1.76, 2.1.1.107 | Pjdr2_4438 | -
5-aminolevulinate hydro-lyase (adding 5-aminolevulinate and cyclizing; porphobilinogen-forming) | H(+) + 2 H2O + porphobilinogen(1-) <=> 2 5-aminolevulinate | intracellular | 4.2.1.24 | Pjdr2_4435 or MetaCyc_GH5H_4533_MONOMER | -
ATP:cob(I)alamin Co-beta-adenosyltransferase | H(+) + ATP + cob(I)alamin <=> triphosphate(4-) + adenosylcobalamin | intracellular | 2.5.1.17 | MetaCyc_GH5H_1485_MONOMER | -
ATP:cobinamide Cobeta-adenosyltransferase | H(+) + cob(I)inamide + ATP <=> triphosphate(4-) + adenosylcobinamide | intracellular | 2.5.1.17 | MetaCyc_GH5H_1485_MONOMER | -
R05221 | H(+) + ADP + adenosylcobinamide phosphate(1-) <=> ATP + adenosylcobinamide | intracellular | 2.7.1.156 | Pjdr2_3351 | -
R06558 | H(+) + GTP + adenosylcobinamide <=> H(+) + GDP(2-) + adenosylcobinamide phosphate(1-) | intracellular | 2.7.1.156 | Pjdr2_3351 | -
Precorrin 8X 11,12-methylmutase | H(+) + precorrin-8X(7-) <=> hydrogenobyrinate | intracellular | 5.4.1.2 | - | -